2-Oxocarboxylic acid metabolism - Streptomyces auratus
KEGG pathway sauh01210
Organism: Streptomyces auratus (Prokaryotes > Bacteria > Actinomycetota > Streptomyces)
Derived from the reference map by orthology, which does not show that the pathway is active here.
Class: Pathway map

## Valine/isoleucine biosynthesis, pyruvate => valine / 2-oxobutanoate => isoleucine (module M00019, complete in this genome)
(1) Pyruvate => (S)-2-Acetolactate. (S)-2-Acetolactate + CO2 <=> 2 Pyruvate (R00226, EC 2.2.1.6). Catalysed by acetolactate synthase I/II/III large subunit: SU9_011740, SU9_024810, SU9_026455; acetolactate synthase I/III small subunit: ilvN (SU9_024815).
(2) (S)-2-Acetolactate <=> 3-Hydroxy-3-methyl-2-oxobutanoic acid (R05071, EC 1.1.1.86). Catalysed by ketol-acid reductoisomerase: ilvC (SU9_024820).
(3) 3-Hydroxy-3-methyl-2-oxobutanoic acid => (R)-2,3-Dihydroxy-3-methylbutanoate. (R)-2,3-Dihydroxy-3-methylbutanoate + NADP+ <=> 3-Hydroxy-3-methyl-2-oxobutanoic acid + NADPH + H+ (R04440, EC 1.1.1.86). Catalysed by ketol-acid reductoisomerase: ilvC.
  Alternative to steps 2-3: (S)-2-Acetolactate => (R)-2,3-Dihydroxy-3-methylbutanoate. (R)-2,3-Dihydroxy-3-methylbutanoate + NADP+ <=> (S)-2-Acetolactate + NADPH + H+ (R04439, EC 1.1.1.86). Catalysed by ketol-acid reductoisomerase: ilvC.
(4) (R)-2,3-Dihydroxy-3-methylbutanoate => 3-Methyl-2-oxobutanoic acid. (R)-2,3-Dihydroxy-3-methylbutanoate <=> 3-Methyl-2-oxobutanoic acid + H2O (R04441, EC 4.2.1.9). Catalysed by dihydroxy-acid dehydratase: ilvD (SU9_019425).
(5) 3-Methyl-2-oxobutanoic acid <=> L-Valine. L-Valine + 2-Oxoglutarate <=> 3-Methyl-2-oxobutanoic acid + L-Glutamate (R01214, EC 2.6.1.42). Catalysed by branched-chain amino acid aminotransferase: SU9_005445, SU9_024875.
(6) New starting compound: 2-Oxobutanoate => (S)-2-Aceto-2-hydroxybutanoate. Pyruvate + 2-Oxobutanoate <=> (S)-2-Aceto-2-hydroxybutanoate + CO2 (R08648, EC 2.2.1.6). Catalysed by acetolactate synthase I/II/III large subunit: SU9_011740, SU9_024810, SU9_026455; acetolactate synthase I/III small subunit: ilvN.
(7) (S)-2-Aceto-2-hydroxybutanoate <=> (R)-3-Hydroxy-3-methyl-2-oxopentanoate (R05069, EC 1.1.1.86). Catalysed by ketol-acid reductoisomerase: ilvC.
(8) (R)-3-Hydroxy-3-methyl-2-oxopentanoate => (R)-2,3-Dihydroxy-3-methylpentanoate. (R)-2,3-Dihydroxy-3-methylpentanoate + NADP+ <=> (R)-3-Hydroxy-3-methyl-2-oxopentanoate + NADPH + H+ (R05068, EC 1.1.1.86). Catalysed by ketol-acid reductoisomerase: ilvC.
(9) (R)-2,3-Dihydroxy-3-methylpentanoate => (S)-3-Methyl-2-oxopentanoic acid. (R)-2,3-Dihydroxy-3-methylpentanoate <=> (S)-3-Methyl-2-oxopentanoic acid + H2O (R05070, EC 4.2.1.9). Catalysed by dihydroxy-acid dehydratase: ilvD.
(10) (S)-3-Methyl-2-oxopentanoic acid <=> L-Isoleucine. L-Isoleucine + 2-Oxoglutarate <=> (S)-3-Methyl-2-oxopentanoic acid + L-Glutamate (R02199, EC 2.6.1.42). Catalysed by branched-chain amino acid aminotransferase: SU9_005445, SU9_024875.

## Citrate cycle, first carbon oxidation, oxaloacetate => 2-oxoglutarate (module M00010, complete in this genome)
(1) Oxaloacetate + Acetyl-CoA => Citrate. Citrate + CoA <=> Acetyl-CoA + H2O + Oxaloacetate (R00351, EC 2.3.3.1). Catalysed by citrate synthase: SU9_011665, SU9_020515, SU9_026215, SU9_026220.
(2) Citrate => Isocitrate. Citrate <=> cis-Aconitate + H2O (R01325, EC 4.2.1.3). Catalysed by aconitate hydratase A / 2-methylisocitrate dehydratase: acnA (SU9_027145). Then: Isocitrate <=> cis-Aconitate + H2O (R01900, EC 4.2.1.3). Catalysed by aconitate hydratase A / 2-methylisocitrate dehydratase: acnA. Alternatively: Citrate <=> Isocitrate (R01324, EC 4.2.1.3). Catalysed by aconitate hydratase A / 2-methylisocitrate dehydratase: acnA.
(3) Isocitrate => 2-Oxoglutarate. Isocitrate + NADP+ <=> Oxalosuccinate + NADPH + H+ (R01899, EC 1.1.1.42). Catalysed by isocitrate dehydrogenase: SU9_004685. Then: Oxalosuccinate <=> 2-Oxoglutarate + CO2 (R00268, EC 1.1.1.42). Catalysed by isocitrate dehydrogenase: SU9_004685. Alternatively: Isocitrate + NADP+ <=> 2-Oxoglutarate + CO2 + NADPH + H+ (R00267, EC 1.1.1.42). Catalysed by isocitrate dehydrogenase: SU9_004685.

## Ornithine biosynthesis, glutamate => ornithine (module M00028, complete in this genome)
(1) L-Glutamate => N-Acetyl-L-glutamate. Acetyl-CoA + L-Glutamate <=> CoA + N-Acetyl-L-glutamate (R00259, EC 2.3.1.1). Catalysed by amino-acid N-acetyltransferase: SU9_019310; glutamate N-acetyltransferase / amino-acid N-acetyltransferase: argJ (SU9_005625); N-acetylglutamate synthase: SU9_022970.
(2) N-Acetyl-L-glutamate => N-Acetyl-L-glutamate 5-phosphate. ATP + N-Acetyl-L-glutamate <=> ADP + N-Acetyl-L-glutamate 5-phosphate (R02649, EC 2.7.2.8). Catalysed by acetylglutamate kinase: argB (SU9_005620).
(3) N-Acetyl-L-glutamate 5-phosphate => N-Acetyl-L-glutamate 5-semialdehyde. N-Acetyl-L-glutamate 5-semialdehyde + Orthophosphate + NADP+ <=> N-Acetyl-L-glutamate 5-phosphate + NADPH + H+ (R03443, EC 1.2.1.38). Catalysed by N-acetyl-gamma-glutamyl-phosphate reductase: SU9_005630.
(4) N-Acetyl-L-glutamate 5-semialdehyde => N-Acetylornithine. N-Acetylornithine + 2-Oxoglutarate <=> N-Acetyl-L-glutamate 5-semialdehyde + L-Glutamate (R02283, EC 2.6.1.11). Catalysed by acetylornithine/N-succinyldiaminopimelate aminotransferase: SU9_005615.
(5) N-Acetylornithine => L-Ornithine. N-Acetylornithine + H2O <=> Acetate + L-Ornithine (R00669, EC 3.5.1.16). Catalysed by acetylornithine deacetylase: SU9_010100. Alternatively: N-Acetylornithine + L-Glutamate <=> L-Ornithine + N-Acetyl-L-glutamate (R02282, EC 2.3.1.35). Catalysed by glutamate N-acetyltransferase / amino-acid N-acetyltransferase: argJ.

## Leucine biosynthesis, 2-oxoisovalerate => 2-oxoisocaproate (module M00432, complete in this genome)
(1) 3-Methyl-2-oxobutanoic acid + Acetyl-CoA => alpha-Isopropylmalate. alpha-Isopropylmalate + CoA <=> Acetyl-CoA + 3-Methyl-2-oxobutanoic acid + H2O (R01213, EC 2.3.3.13). Catalysed by 2-isopropylmalate synthase: leuA (SU9_010530), cimA (SU9_024915).
(2) alpha-Isopropylmalate => (2R,3S)-3-Isopropylmalate. alpha-Isopropylmalate <=> 2-Isopropylmaleate + H2O (R03968, EC 4.2.1.33). Catalysed by 3-isopropylmalate/(R)-2-methylmalate dehydratase large subunit: leuC (SU9_025045); 3-isopropylmalate/(R)-2-methylmalate dehydratase small subunit: leuD (SU9_025050). Then: (2R,3S)-3-Isopropylmalate <=> 2-Isopropylmaleate + H2O (R04001, EC 4.2.1.33). Catalysed by 3-isopropylmalate/(R)-2-methylmalate dehydratase large subunit: leuC; 3-isopropylmalate/(R)-2-methylmalate dehydratase small subunit: leuD.
(3) (2R,3S)-3-Isopropylmalate => 4-Methyl-2-oxopentanoate. (2R,3S)-3-Isopropylmalate + NAD+ <=> (2S)-2-Isopropyl-3-oxosuccinate + NADH + H+ (R04426, EC 1.1.1.85). Catalysed by 3-isopropylmalate dehydrogenase: SU9_024870. Then: 4-Methyl-2-oxopentanoate + CO2 <=> (2S)-2-Isopropyl-3-oxosuccinate (R01652). Non-enzymatic.

## Ectoine biosynthesis, aspartate => ectoine (module M00033, complete in this genome)
(1) L-Aspartate => 4-Phospho-L-aspartate. ATP + L-Aspartate <=> ADP + 4-Phospho-L-aspartate (R00480, EC 2.7.2.4). Catalysed by aspartate kinase: SU9_018410.
(2) 4-Phospho-L-aspartate => L-Aspartate 4-semialdehyde. L-Aspartate 4-semialdehyde + Orthophosphate + NADP+ <=> 4-Phospho-L-aspartate + NADPH + H+ (R02291, EC 1.2.1.11). Catalysed by aspartate-semialdehyde dehydrogenase: SU9_011050, SU9_018415.
(3) L-Aspartate 4-semialdehyde => L-2,4-Diaminobutanoate. L-Glutamate + L-Aspartate 4-semialdehyde <=> 2-Oxoglutarate + L-2,4-Diaminobutanoate (R06977, EC 2.6.1.76). Catalysed by diaminobutyrate-2-oxoglutarate transaminase: ectB (SU9_007365), SU9_026050.
(4) L-2,4-Diaminobutanoate => N(gamma)-Acetyldiaminobutyrate. L-2,4-Diaminobutanoate + Acetyl-CoA <=> N(gamma)-Acetyldiaminobutyrate + CoA (R06978, EC 2.3.1.178). Catalysed by L-2,4-diaminobutyric acid acetyltransferase: ectA (SU9_007360).
(5) N(gamma)-Acetyldiaminobutyrate => Ectoine. N(gamma)-Acetyldiaminobutyrate <=> H2O + Ectoine (R06979, EC 4.2.1.108). Catalysed by L-ectoine synthase: SU9_007370.

## Isoleucine biosynthesis, pyruvate => 2-oxobutanoate (module M00535, partly present)
(1) Pyruvate => (R)-2-Methylmalate. Reaction R07399. No gene is listed for this step.
(2) (R)-2-Methylmalate => 2-Methylmaleate. (R)-2-Methylmalate <=> 2-Methylmaleate + H2O (R03896, EC 4.2.1.35). Catalysed by 3-isopropylmalate/(R)-2-methylmalate dehydratase large subunit: leuC; 3-isopropylmalate/(R)-2-methylmalate dehydratase small subunit: leuD.
(3) 2-Methylmaleate => D-erythro-3-Methylmalate. 2-Methylmaleate + H2O <=> D-erythro-3-Methylmalate (R03898, EC 4.2.1.35). Catalysed by 3-isopropylmalate/(R)-2-methylmalate dehydratase large subunit: leuC; 3-isopropylmalate/(R)-2-methylmalate dehydratase small subunit: leuD.
(4) D-erythro-3-Methylmalate => 2-Oxobutanoate. 2-Oxobutanoate + CO2 + NADH + H+ <=> D-erythro-3-Methylmalate + NAD+ (R00994, EC 1.1.1.85). Catalysed by 3-isopropylmalate dehydrogenase: SU9_024870.

## Further reactions
  2-Oxoglutarate <=> L-Glutamate. L-Alanine + 2-Oxoglutarate <=> Pyruvate + L-Glutamate (R00258, EC 2.6.1.2). Catalysed by alanine-synthesizing transaminase: SU9_022300.
  Links 2-Oxoglutarate + L-Phenylalanine and L-Glutamate + Phenylpyruvate. L-Phenylalanine + 2-Oxoglutarate <=> Phenylpyruvate + L-Glutamate (R00694, EC 2.6.1.1). Catalysed by aspartate aminotransferase: SU9_014905.
  Links 2-Oxoglutarate + L-Tyrosine and L-Glutamate + 3-(4-Hydroxyphenyl)pyruvate. L-Tyrosine + 2-Oxoglutarate <=> 3-(4-Hydroxyphenyl)pyruvate + L-Glutamate (R00734, EC 2.6.1.1). Catalysed by aspartate aminotransferase: SU9_014905.
  2-Oxoglutarate => Succinyl-CoA. 2 Reduced ferredoxin + Succinyl-CoA + CO2 + 2 H+ <=> 2 Oxidized ferredoxin + 2-Oxoglutarate + CoA (R01197, EC 1.2.7.11, 1.2.7.3). Catalysed by 2-oxoglutarate/2-oxoacid ferredoxin oxidoreductase subunit alpha: SU9_015050; 2-oxoglutarate/2-oxoacid ferredoxin oxidoreductase subunit beta: SU9_015055.
  2-Oxoglutarate => Succinyl-CoA. 2-Oxoglutarate + CoA + NAD+ <=> Succinyl-CoA + CO2 + NADH + H+ (R08549, EC 1.2.1.105). Catalysed by dihydrolipoyl dehydrogenase: lpdA (SU9_008780); multifunctional 2-oxoglutarate metabolism enzyme: SU9_023735.
  2-Oxoadipate => Glutaryl-CoA. 2-Oxoadipate + CoA + NAD+ <=> Glutaryl-CoA + CO2 + NADH + H+ (R01933, EC 1.2.1.-). Catalysed by dihydrolipoyl dehydrogenase: lpdA.
  2-Oxoadipate <=> L-2-Aminoadipate. L-2-Aminoadipate + 2-Oxoglutarate <=> 2-Oxoadipate + L-Glutamate (R01939, EC 2.6.1.39). Catalysed by 2-aminoadipate transaminase: SU9_014205.
  Pyruvate => Acetyl-CoA. Pyruvate + CoA + NAD+ <=> Acetyl-CoA + CO2 + NADH + H+ (R00209, EC 1.2.1.104). Catalysed by pyruvate dehydrogenase E1 component: aceE (SU9_008795), aceE (SU9_009870); dihydrolipoyl dehydrogenase: lpdA; pyruvate dehydrogenase E2 component (dihydrolipoyllysine-residue acetyltransferase): sucB (SU9_008785).
  Pyruvate => Acetyl-CoA. 2 Reduced ferredoxin + Acetyl-CoA + CO2 + 2 H+ <=> 2 Oxidized ferredoxin + Pyruvate + CoA (R01196, EC 1.2.7.11). Catalysed by 2-oxoglutarate/2-oxoacid ferredoxin oxidoreductase subunit alpha: SU9_015050; 2-oxoglutarate/2-oxoacid ferredoxin oxidoreductase subunit beta: SU9_015055.
  3-Methyl-2-oxobutanoic acid => 2-Methylpropanoyl-CoA. 3-Methyl-2-oxobutanoic acid + CoA + NAD+ <=> 2-Methylpropanoyl-CoA + CO2 + NADH + H+ (R01210, EC 1.2.1.25). Catalysed by 2-oxoisovalerate dehydrogenase E1 component subunit alpha: pdhA (SU9_016855), pdhA (SU9_016925); 2-oxoisovalerate dehydrogenase E1 component subunit beta: SU9_016850, SU9_016920; dihydrolipoyl dehydrogenase: lpdA; 2-oxoisovalerate dehydrogenase E2 component (dihydrolipoyl transacylase): SU9_016845, SU9_016915.
  2-Oxobutanoate <=> (S)-2-Aminobutanoate. (S)-2-Aminobutanoate + 2-Oxoglutarate <=> 2-Oxobutanoate + L-Glutamate (R10991, EC 2.6.1.42). Catalysed by branched-chain amino acid aminotransferase: SU9_005445, SU9_024875.
  (S)-3-Methyl-2-oxopentanoic acid => (S)-2-Methylbutanoyl-CoA. (S)-3-Methyl-2-oxopentanoic acid + CoA + NAD+ <=> (S)-2-Methylbutanoyl-CoA + CO2 + NADH + H+ (R03171, EC 1.2.1.25). Catalysed by 2-oxoisovalerate dehydrogenase E1 component subunit alpha: pdhA; 2-oxoisovalerate dehydrogenase E1 component subunit beta: SU9_016850, SU9_016920; dihydrolipoyl dehydrogenase: lpdA; 2-oxoisovalerate dehydrogenase E2 component (dihydrolipoyl transacylase): SU9_016845, SU9_016915.
  Oxaloacetate <=> L-Aspartate. L-Aspartate + 2-Oxoglutarate <=> Oxaloacetate + L-Glutamate (R00355, EC 2.6.1.1). Catalysed by aspartate aminotransferase: SU9_014905.
  alpha-Isopropylmalate => (2R,3S)-3-Isopropylmalate. (2R,3S)-3-Isopropylmalate <=> alpha-Isopropylmalate (R10170, EC 4.2.1.33). Catalysed by 3-isopropylmalate/(R)-2-methylmalate dehydratase large subunit: leuC; 3-isopropylmalate/(R)-2-methylmalate dehydratase small subunit: leuD.
  (2R,3S)-3-Isopropylmalate => 4-Methyl-2-oxopentanoate. (2R,3S)-3-Isopropylmalate + NAD+ <=> 4-Methyl-2-oxopentanoate + CO2 + NADH + H+ (R10052, EC 1.1.1.85). Catalysed by 3-isopropylmalate dehydrogenase: SU9_024870.
  4-Methyl-2-oxopentanoate <=> L-Leucine. L-Leucine + 2-Oxoglutarate <=> 4-Methyl-2-oxopentanoate + L-Glutamate (R01090, EC 2.6.1.42). Catalysed by branched-chain amino acid aminotransferase: SU9_005445, SU9_024875.
  4-Methyl-2-oxopentanoate => 3-Methylbutanoyl-CoA. 4-Methyl-2-oxopentanoate + CoA + NAD+ <=> 3-Methylbutanoyl-CoA + CO2 + NADH + H+ (R01651, EC 1.2.1.25). Catalysed by 2-oxoisovalerate dehydrogenase E1 component subunit alpha: pdhA; 2-oxoisovalerate dehydrogenase E1 component subunit beta: SU9_016850, SU9_016920; dihydrolipoyl dehydrogenase: lpdA; 2-oxoisovalerate dehydrogenase E2 component (dihydrolipoyl transacylase): SU9_016845, SU9_016915.
  L-Alanine <=> Pyruvate. L-Alanine + Glyoxylate <=> Pyruvate + Glycine (R00369, EC 2.6.1.-). Catalysed by 2-aminoadipate transaminase: SU9_014205.
  2-(2'-Methylthio)ethylmalic acid <=> 3-(2'-Methylthio)ethylmalic acid (R08620, EC 4.2.1.170). Catalysed by 3-isopropylmalate/(R)-2-methylmalate dehydratase large subunit: leuC.
  Links 2-Oxo-5-methylthiopentanoic acid and Homomethionine. 2-Oxo-5-methylthiopentanoic acid + L-Amino acid <=> Homomethionine + 2-Oxo acid (R08622, EC 2.6.1.-). Catalysed by branched-chain amino acid aminotransferase: SU9_005445, SU9_024875.
  2-(3'-Methylthio)propylmalic acid <=> 3-(3'-Methylthio)propylmalic acid (R08624, EC 4.2.1.170). Catalysed by 3-isopropylmalate/(R)-2-methylmalate dehydratase large subunit: leuC.
  Links 2-Oxo-6-methylthiohexanoic acid and Dihomomethionine. 2-Oxo-6-methylthiohexanoic acid + L-Amino acid <=> Dihomomethionine + 2-Oxo acid (R08626, EC 2.6.1.-). Catalysed by branched-chain amino acid aminotransferase: SU9_005445, SU9_024875.
  2-(4'-Methylthio)butylmalic acid <=> 3-(4'-Methylthio)butylmalic acid (R08628, EC 4.2.1.170). Catalysed by 3-isopropylmalate/(R)-2-methylmalate dehydratase large subunit: leuC.
  2-(5'-Methylthio)pentylmalic acid <=> 3-(5'-Methylthio)pentylmalic acid (R08634, EC 4.2.1.170). Catalysed by 3-isopropylmalate/(R)-2-methylmalate dehydratase large subunit: leuC.
  2-(6'-Methylthio)hexylmalic acid <=> 3-(6'-Methylthio)hexylmalic acid (R08641, EC 4.2.1.170). Catalysed by 3-isopropylmalate/(R)-2-methylmalate dehydratase large subunit: leuC.
  2-(7'-Methylthio)heptylmalic acid <=> 3-(7'-Methylthio)heptylmalic acid (R08645, EC 4.2.1.170). Catalysed by 3-isopropylmalate/(R)-2-methylmalate dehydratase large subunit: leuC.

## Modules complete in this genome
  Valine/isoleucine biosynthesis, pyruvate => valine / 2-oxobutanoate => isoleucine (M00019)
  Ornithine biosynthesis, glutamate => ornithine (M00028)
  Ectoine biosynthesis, aspartate => ectoine (M00033)
  Citrate cycle, first carbon oxidation, oxaloacetate => 2-oxoglutarate (M00010)
  Citrate cycle, second carbon oxidation, 2-oxoglutarate => oxaloacetate (M00011)
  Leucine biosynthesis, 2-oxoisovalerate => 2-oxoisocaproate (M00432)
  Pyruvate oxidation, pyruvate => acetyl-CoA (M00307)
